One subsystem of SRR9206371.asm1 (Gibbons-Lab/2021_microbiome_course_data), a genome-scale metabolic model of an organism or community that the file does not name: 71 reactions and 3 genes.
The model file names no subsystems; reactions are grouped by the subsystem or pathway that their identifiers have in BiGG, VMH, KEGG or MetaCyc, so a group may be only a fragment of its pathway.

1. 3 Hydroxyacyl ACPCoA Transacylase
   (R)-3-Hydroxyoctanoyl-[acyl-carrier protein] + CoA <=> Acyl carrier protein + (R)-Hydroxyoctanoyl-CoA  (cytosol)

2. R hydroxy acyl CoA thioesterase  C80
   (R)-Hydroxyoctanoyl-CoA + H2O => 3 hydroxyoctanoic acid + CoA + H+  (cytosol)

3. R 3 Hydroxyacid Acyl CoA Synthetase  C80
   3 hydroxyoctanoic acid + ATP + CoA => (R)-Hydroxyoctanoyl-CoA + AMP + Diphosphate  (cytosol)
   Genes: k141_48_73 or k141_59_28

4. 3R  3 Hydroxyacyl CoANADP oxidoreductase, EC 1.1.1.36
   3-Oxooctanoyl-CoA + H+ + NADPH <=> (R)-Hydroxyoctanoyl-CoA + NADP+  (cytosol)
   Genes: k141_4_294

5. R 3 Hydroxyacid Acyl CoA Synthetase  C40
   ATP + (R)-3-Hydroxybutanoate + CoA => (R)-3-Hydroxybutyryl-CoA + AMP + Diphosphate  (cytosol)
   Genes: k141_48_73 or k141_59_28

6. 3R  3 Hydroxyacyl CoANADP oxidoreductase, EC 1.1.1.36
   3-Oxodecanoyl-CoA + H+ + NADPH <=> (R)-Hydroxydecanoyl-CoA + NADP+  (cytosol)
   Genes: k141_4_294

7. R hydroxy acyl CoA thioesterase  C100
   (R)-Hydroxydecanoyl-CoA + H2O => 3 hydroxydecanoic acid + CoA + H+  (cytosol)

8. R 3 Hydroxyacid Acyl CoA Synthetase  C100
   3 hydroxydecanoic acid + ATP + CoA => (R)-Hydroxydecanoyl-CoA + AMP + Diphosphate  (cytosol)
   Genes: k141_48_73 or k141_59_28

9. R  Hydroxyacyl CoANADP oxidoreductase
   3-Oxododecanoyl-CoA + H+ + NADPH <=> (R)-3-Hydroxydodecanoyl-CoA + NADP+  (cytosol)
   Genes: k141_4_294

10. R hydroxy acyl CoA thioesterase  C120
   (R)-3-Hydroxydodecanoyl-CoA + H2O => 3 Hydroxydodecanoic acid + CoA + H+  (cytosol)

11. R 3 Hydroxyacid Acyl CoA Synthetase  C120
   3 Hydroxydodecanoic acid + ATP + CoA => (R)-3-Hydroxydodecanoyl-CoA + AMP + Diphosphate  (cytosol)
   Genes: k141_48_73 or k141_59_28

12. R  Hydroxyacyl CoANADP oxidoreductase
   3 oxo 5Z dodedecenyl CoA + H+ + NADPH <=> (R)-Hydroxydodecanoyl-5-en-CoA + NADP+  (cytosol)
   Genes: k141_4_294

13. R hydroxy acyl CoA thioesterase  C121
   (R)-Hydroxydodecanoyl-5-en-CoA + H2O => 3 Hydroxydodecanoic 5 en acid + CoA + H+  (cytosol)

14. R 3 Hydroxyacid Acyl CoA Synthetase  C121
   3 Hydroxydodecanoic 5 en acid + ATP + CoA => (R)-Hydroxydodecanoyl-5-en-CoA + AMP + Diphosphate  (cytosol)
   Genes: k141_48_73 or k141_59_28

15. R  Hydroxyacyl CoANADP oxidoreductase
   3 oxo 6Z dodedecenyl CoA + H+ + NADPH <=> 3 hydroxy 6Z dodedecenyl CoA + NADP+  (cytosol)
   Genes: k141_4_294

16. R hydroxy acyl CoA thioesterase  C121d6
   3 hydroxy 6Z dodedecenyl CoA + H2O => 3 Hydroxydodecanoic 6 en acid + CoA + H+  (cytosol)

17. R 3 Hydroxyacid Acyl CoA Synthetase  C121d6
   3 Hydroxydodecanoic 6 en acid + ATP + CoA => 3 hydroxy 6Z dodedecenyl CoA + AMP + Diphosphate  (cytosol)
   Genes: k141_48_73 or k141_59_28

18. 3R  3 Hydroxyacyl CoANADP oxidoreductase, EC 1.1.1.36
   3-Oxotetradecanoyl-CoA + H+ + NADPH <=> (R)-3-hydroxytetradecanoyl-coa + NADP+  (cytosol)
   Genes: k141_4_294

19. R hydroxy acyl CoA thioesterase  C140
   (R)-3-hydroxytetradecanoyl-coa + H2O => 3 Hydroxytetradecanoic acid + CoA + H+  (cytosol)

20. R 3 Hydroxyacid Acyl CoA Synthetase  C140
   3 Hydroxytetradecanoic acid + ATP + CoA => (R)-3-hydroxytetradecanoyl-coa + AMP + Diphosphate  (cytosol)
   Genes: k141_48_73 or k141_59_28

21. R  Hydroxyacyl CoANADP oxidoreductase
   3 oxo 5Z tetradecenyl CoA + H+ + NADPH <=> 3 hydroxy 5Z tetradecenyl CoA + NADP+  (cytosol)
   Genes: k141_4_294

22. R hydroxy acyl CoA thioesterase  C141
   3 hydroxy 5Z tetradecenyl CoA + H2O => 3 hydroxy 5Z tetradecenic acid + CoA + H+  (cytosol)

23. R 3 Hydroxyacid Acyl CoA Synthetase  C141
   3 hydroxy 5Z tetradecenic acid + ATP + CoA => 3 hydroxy 5Z tetradecenyl CoA + AMP + Diphosphate  (cytosol)
   Genes: k141_48_73 or k141_59_28

24. R  Hydroxyacyl CoANADP oxidoreductase
   3 oxo 7Z tetradecenyl CoA + H+ + NADPH <=> (R)-3-hydroxy-cis-myristol-7-eoyl-CoA + NADP+  (cytosol)
   Genes: k141_4_294

25. R hydroxy acyl CoA thioesterase  C141
   (R)-3-hydroxy-cis-myristol-7-eoyl-CoA + H2O => 3 hydroxy cis myristol 7 en + CoA + H+  (cytosol)

26. R 3 Hydroxyacid Acyl CoA Synthetase  C141
   3 hydroxy cis myristol 7 en + ATP + CoA => (R)-3-hydroxy-cis-myristol-7-eoyl-CoA + AMP + Diphosphate  (cytosol)
   Genes: k141_48_73 or k141_59_28

27. R  Hydroxyacyl CoANADP oxidoreductase
   3 oxo 5Z 8Z tetradec dienyl CoA + H+ + NADPH <=> 3 hydroxy 5Z 8Z tetradecedienyl CoA + NADP+  (cytosol)
   Genes: k141_4_294

28. R hydroxy acyl CoA thioesterase  C142
   3 hydroxy 5Z 8Z tetradecedienyl CoA + H2O => 3 hydroxy 5Z 8Z tetradecedienic acid + CoA + H+  (cytosol)

29. R 3 Hydroxyacid Acyl CoA Synthetase  C142
   3 hydroxy 5Z 8Z tetradecedienic acid + ATP + CoA => 3 hydroxy 5Z 8Z tetradecedienyl CoA + AMP + Diphosphate  (cytosol)
   Genes: k141_48_73 or k141_59_28

30. 3R  3 Hydroxyacyl CoANADP oxidoreductase, EC 1.1.1.36
   3-Oxohexanoyl-CoA + H+ + NADPH <=> (R)-Hydroxyhexanoyl-CoA + NADP+  (cytosol)
   Genes: k141_4_294

31. R hydroxy acyl CoA thioesterase  C60
   (R)-Hydroxyhexanoyl-CoA + H2O => 3 hydroxyhexanoic acid + CoA + H+  (cytosol)

32. R 3 Hydroxyacid Acyl CoA Synthetase  C60
   3 hydroxyhexanoic acid + ATP + CoA => (R)-Hydroxyhexanoyl-CoA + AMP + Diphosphate  (cytosol)
   Genes: k141_48_73 or k141_59_28

33. 3R  3 Hydroxyacyl CoANADP oxidoreductase
   3 oxoheptanoyl CoA + H+ + NADPH <=> 3 Hydroxyheptanoyl CoA + NADP+  (cytosol)
   Genes: k141_4_294

34. R hydroxy acyl CoA thioesterase  C70
   3 Hydroxyheptanoyl CoA + H2O => 3 hydroxyheptanoic acid + CoA + H+  (cytosol)

35. R 3 Hydroxyacid Acyl CoA Synthetase  C70
   3 hydroxyheptanoic acid + ATP + CoA => 3 Hydroxyheptanoyl CoA + AMP + Diphosphate  (cytosol)
   Genes: k141_48_73 or k141_59_28

36. 3R  3 Hydroxyacyl CoANADP oxidoreductase
   3 Oxononanoyl CoA + H+ + NADPH <=> 3 Hydroxynonanoyl CoA + NADP+  (cytosol)
   Genes: k141_4_294

37. R hydroxy acyl CoA thioesterase  C90
   3 Hydroxynonanoyl CoA + H2O => 3 hydroxynonanoic acid + CoA + H+  (cytosol)

38. R 3 Hydroxyacid Acyl CoA Synthetase  C90
   3 hydroxynonanoic acid + ATP + CoA => 3 Hydroxynonanoyl CoA + AMP + Diphosphate  (cytosol)
   Genes: k141_48_73 or k141_59_28

39. R  Hydroxyacyl CoANADP oxidoreductase
   3 Oxophenyldecanoyl CoA + H+ + NADPH <=> 3 Hydroxyphenyldecanoyl CoA + NADP+  (cytosol)
   Genes: k141_4_294

40. R hydroxy phenyl acyl CoA thioesterase  Phenyl C100
   3 Hydroxyphenyldecanoyl CoA + H2O => 3 Hydroxy 10 phenyldecanoic acid + CoA + H+  (cytosol)

41. R 3 Hydroxyacid Acyl CoA Synthetase  Phenyl C100
   3 Hydroxy 10 phenyldecanoic acid + ATP + CoA => 3 Hydroxyphenyldecanoyl CoA + AMP + Diphosphate  (cytosol)
   Genes: k141_48_73

42. R  Hydroxyacyl CoANADP oxidoreductase
   3 Oxophenylbutanoyl CoA + H+ + NADPH <=> 3 Hydroxyphenylbutanoyl CoA + NADP+  (cytosol)
   Genes: k141_4_294

43. R hydroxy phenyl acyl CoA thioesterase  Phenyl C40
   3 Hydroxyphenylbutanoyl CoA + H2O => 3 Hydroxyphenylbutanoic acid + CoA + H+  (cytosol)

44. R 3 Hydroxyacid Acyl CoA Synthetase  Phenyl C40
   3 Hydroxyphenylbutanoic acid + ATP + CoA => 3 Hydroxyphenylbutanoyl CoA + AMP + Diphosphate  (cytosol)
   Genes: k141_48_73

45. R  Hydroxyacyl CoANADP oxidoreductase
   3 Oxophenylpentanoyl CoA + H+ + NADPH <=> 3 Hydroxyphenylpentanoyl CoA + NADP+  (cytosol)
   Genes: k141_4_294

46. R hydroxy phenyl acyl CoA thioesterase  Phenyl C50
   3 Hydroxyphenylpentanoyl CoA + H2O => 3 Hydroxy 5 phenylpentanoic acic + CoA + H+  (cytosol)

47. R 3 Hydroxyacid Acyl CoA Synthetase  Phenyl C50
   3 Hydroxy 5 phenylpentanoic acic + ATP + CoA => 3 Hydroxyphenylpentanoyl CoA + AMP + Diphosphate  (cytosol)
   Genes: k141_48_73

48. R  Hydroxyacyl CoANADP oxidoreductase
   3 Oxophenylhexanoyl CoA + H+ + NADPH <=> 3 Hydroxyphenylhexanoyl CoA + NADP+  (cytosol)
   Genes: k141_4_294

49. R hydroxy phenyl acyl CoA thioesterase  Phenyl C60
   3 Hydroxyphenylhexanoyl CoA + H2O => 3 Hydroxy 6 phenylhexanoic acid + CoA + H+  (cytosol)

50. R 3 Hydroxyacid Acyl CoA Synthetase  Phenyl C60
   3 Hydroxy 6 phenylhexanoic acid + ATP + CoA => 3 Hydroxyphenylhexanoyl CoA + AMP + Diphosphate  (cytosol)
   Genes: k141_48_73

51. R  Hydroxyacyl CoANADP oxidoreductase
   3 Oxophenylheptanoyl CoA + H+ + NADPH <=> 3 Hydroxyphenylheptanoyl CoA + NADP+  (cytosol)
   Genes: k141_4_294

52. R hydroxy phenyl acyl CoA thioesterase  Phenyl C70
   3 Hydroxyphenylheptanoyl CoA + H2O => 3 Hydroxy 7 phenylheptanoic acid + CoA + H+  (cytosol)

53. R 3 Hydroxyacid Acyl CoA Synthetase  Phenyl C70
   3 Hydroxy 7 phenylheptanoic acid + ATP + CoA => 3 Hydroxyphenylheptanoyl CoA + AMP + Diphosphate  (cytosol)
   Genes: k141_48_73

54. R  Hydroxyacyl CoANADP oxidoreductase
   3 Oxophenyloctanoyl CoA + H+ + NADPH <=> 3 Hydroxyphenyloctanoyl CoA + NADP+  (cytosol)
   Genes: k141_4_294

55. R hydroxy phenyl acyl CoA thioesterase  Phenyl C80
   3 Hydroxyphenyloctanoyl CoA + H2O => 3 Hydroxy 8 phenyloctanoic acid + CoA + H+  (cytosol)

56. R 3 Hydroxyacid Acyl CoA Synthetase  Phenyl C80
   3 Hydroxy 8 phenyloctanoic acid + ATP + CoA => 3 Hydroxyphenyloctanoyl CoA + AMP + Diphosphate  (cytosol)
   Genes: k141_48_73

57. R  Hydroxyacyl CoANADP oxidoreductase
   3 Oxophenylnonanoyl CoA + H+ + NADPH <=> 3 Hydroxyphenylnonanoyl CoA + NADP+  (cytosol)
   Genes: k141_4_294

58. R hydroxy phenyl acyl CoA thioesterase  Phenyl C90
   3 Hydroxyphenylnonanoyl CoA + H2O => 3 Hydroxy 9 phenylnonanoic acid + CoA + H+  (cytosol)

59. R 3 Hydroxyacid Acyl CoA Synthetase  Phenyl C90
   3 Hydroxy 9 phenylnonanoic acid + ATP + CoA => 3 Hydroxyphenylnonanoyl CoA + AMP + Diphosphate  (cytosol)
   Genes: k141_48_73

60. R  Hydroxyacyl CoANADP oxidoreductase
   3 Oxo 6 acetylthiohexanoyl CoA + H+ + NADPH <=> 3 Hydroxy 6 acetylthiohexanoyl CoA + NADP+  (cytosol)
   Genes: k141_4_294

61. R hydroxy acetylthio acyl CoA thioesterase  Acetylthio C60
   3 Hydroxy 6 acetylthiohexanoyl CoA + H2O => 3 Hydroxy 6acetylthiohexanoic acid + CoA + H+  (cytosol)

62. R 3 Hydroxyacid Acyl CoA Synthetase  Acetylthio C60
   3 Hydroxy 6acetylthiohexanoic acid + ATP + CoA => 3 Hydroxy 6 acetylthiohexanoyl CoA + AMP + Diphosphate  (cytosol)
   Genes: k141_48_73

63. R 3 Hydroxyacid Acyl CoA Synthetase  C101
   3 Hydroxy 4Z decenic acid + ATP + CoA => 3 Hydroxy 4Z decenoyl CoA + AMP + Diphosphate  (cytosol)
   Genes: k141_48_73 or k141_59_28

64. R hydroxy phenyl acyl CoA thioesterase  C101
   3 Hydroxy 4Z decenoyl CoA + H2O => 3 Hydroxy 4Z decenic acid + CoA + H+  (cytosol)

65. R 3 Hydroxyacid Acyl CoA Synthetase  C160
   3 Hydroxyhexadecanoic acid + ATP + CoA => 3 Hydroxyhexadecanoyl CoA + AMP + Diphosphate  (cytosol)
   Genes: k141_48_73 or k141_59_28

66. R hydroxy acyl CoA thioesterase  C160
   3 Hydroxyhexadecanoyl CoA + H2O => 3 Hydroxyhexadecanoic acid + CoA + H+  (cytosol)

67. R 3 Hydroxyacid Acyl CoA Synthetase  C50
   3 Hydroxypentanoic acid + ATP + CoA => 3 Hydroxpypentoyl CoA + AMP + Diphosphate  (cytosol)
   Genes: k141_48_73 or k141_59_28

68. 3 hydroxyacyl Coa dehydratase   3R  3 hydroxypentanoyl CoA
   3 Hydroxpypentoyl CoA <=> H2O + Pent-2-enoyl-CoA  (cytosol)

69. R hydroxy acyl CoA thioesterase  C50
   3 Hydroxpypentoyl CoA + H2O => 3 Hydroxypentanoic acid + CoA + H+  (cytosol)

70. R 3 Hydroxyacid Acyl CoA Synthetase  Acetylthio C40
   3 Hydroxy 4 acetylthiobutanoic acid + ATP + CoA => 3 Hydroxy 4 acetylthiobutanyl CoA + AMP + Diphosphate  (cytosol)
   Genes: k141_48_73

71. R hydroxy acetylthio acyl CoA thioesterase  Acetylthio C40
   3 Hydroxy 4 acetylthiobutanyl CoA + H2O => 3 Hydroxy 4 acetylthiobutanoic acid + CoA + H+  (cytosol)

Subsystem: PHAs Metabolism